iNV706 (SophiaSantos/DesignOptimizationMicrobialCommunities): Nucleotide Salvage Pathway
Organism: an organism or community that the file does not name
48 reactions.
The model file names no subsystems; reactions are grouped by the subsystem or pathway that their identifiers have in BiGG, VMH, KEGG or MetaCyc, so a group may be only a fragment of its pathway.

1. 3',5'-cyclic-nucleotide phosphodiesterase (PDE1), EC 3.1.4.17, 3.1.4.53
   CAMP C10H11N5O6P + H2O → AMP C10H12N5O7P + H+  (cytosol)

2. Purine-nucleoside phosphorylase (Deoxyinosine) (PUNP6), EC 2.4.2.1, 2.4.2.4
   Deoxyinosine + Phosphate ⇌ Hypoxanthine + 2-Deoxy-D-ribose 1-phosphate  (cytosol)

3. Purine-nucleoside phosphorylase (Deoxyguanosine) (PUNP4), EC 2.4.2.1, 2.4.2.4
   Deoxyguanosine + Phosphate ⇌ Guanine + 2-Deoxy-D-ribose 1-phosphate  (cytosol)

4. Purine-nucleoside phosphorylase (Deoxyadenosine) (PUNP2), EC 2.4.2.1
   Phosphate + Deoxyadenosine ⇌ Adenine + 2-Deoxy-D-ribose 1-phosphate  (cytosol)

5. Deoxyuridine phosphorylase (DURIPP), EC 2.4.2.1, 2.4.2.2, 2.4.2.3
   Phosphate + Deoxyuridine ⇌ Uracil + 2-Deoxy-D-ribose 1-phosphate  (cytosol)

6. Uracil phosphoribosyltransferase (UPPRT), EC 2.4.2.9
   Uracil + 5-Phospho-alpha-D-ribose 1-diphosphate → Diphosphate + UMP C9H11N2O9P  (cytosol)

7. Purine-nucleoside phosphorylase (Adenosine) (PUNP1), EC 2.4.2.1
   Phosphate + Adenosine ⇌ Adenine + Alpha-D-Ribose 1-phosphate  (cytosol)

8. Adenine phosphoribosyltransferase (ADPT), EC 2.4.2.7, 2.4.2.8
   Adenine + 5-Phospho-alpha-D-ribose 1-diphosphate → AMP C10H12N5O7P + Diphosphate  (cytosol)

9. Adenine deaminase (ADD), EC 3.5.4.2
   H+ + Adenine + H2O → Ammonium + Hypoxanthine  (cytosol)

10. Purine-nucleoside phosphorylase (Inosine) (PUNP5), EC 2.4.2.1, 2.4.2.15
   Inosine + Phosphate ⇌ Hypoxanthine + Alpha-D-Ribose 1-phosphate  (cytosol)

11. Hypoxanthine phosphoribosyltransferase (Hypoxanthine) (HXPRT), EC 2.4.2.8
   Hypoxanthine + 5-Phospho-alpha-D-ribose 1-diphosphate → Diphosphate + IMP C10H11N4O8P  (cytosol)

12. Purine-nucleoside phosphorylase (Xanthosine) (PUNP7), EC 2.4.2.-, 2.4.2.1
   Xanthosine + Phosphate ⇌ Xanthine + Alpha-D-Ribose 1-phosphate  (cytosol)

13. Purine-nucleoside phosphorylase (Guanosine) (PUNP3), EC 2.4.2.1, 2.4.2.15
   Guanosine + Phosphate ⇌ Alpha-D-Ribose 1-phosphate + Guanine  (cytosol)

14. Guanine phosphoribosyltransferase (GUAPRT), EC 2.4.2.22, 2.4.2.7, 2.4.2.8
   Guanine + 5-Phospho-alpha-D-ribose 1-diphosphate → Diphosphate + GMP C10H12N5O8P  (cytosol)

15. Guanylate kinase (GMP:ATP) (GK1), EC 2.7.4.8
   ATP C10H12N5O13P3 + GMP C10H12N5O8P ⇌ GDP C10H12N5O11P2 + ADP C10H12N5O10P2  (cytosol)

16. Xanthine phosphoribosyltransferase (XPPT), EC 2.4.2.22, 2.4.2.8
   Xanthine + 5-Phospho-alpha-D-ribose 1-diphosphate → Diphosphate + Xanthosine 5'-phosphate  (cytosol)

17. 3',5'-cyclic-nucleotide phosphodiesterase (PDE4), EC 3.1.4.17, 3.1.4.35
   H2O + 3',5'-Cyclic GMP → H+ + GMP C10H12N5O8P  (cytosol)

18. Cytosine deaminase (CSND), EC 3.5.4.1
   H+ + Cytosine + H2O → Uracil + Ammonium  (cytosol)

19. Adenylate kinase (ADK1), EC 2.7.4.3
   AMP C10H12N5O7P + ATP C10H12N5O13P3 ⇌ 2 ADP C10H12N5O10P2  (cytosol)

20. Cytidylate kinase (dCMP) (CYTK2), EC 2.7.4.13, 2.7.4.14, 2.7.4.25
   ATP C10H12N5O13P3 + DCMP C9H12N3O7P ⇌ DCDP C9H12N3O10P2 + ADP C10H12N5O10P2  (cytosol)

21. Nucleoside-diphosphate kinase (ATP:dCDP) (NDPK7), EC 2.7.4.6
   DCDP C9H12N3O10P2 + ATP C10H12N5O13P3 ⇌ DCTP C9H12N3O13P3 + ADP C10H12N5O10P2  (cytosol)

22. Nucleoside-diphosphate kinase (ATP:UDP) (NDPK2), EC 2.7.4.6
   ATP C10H12N5O13P3 + UDP C9H11N2O12P2 ⇌ UTP C9H11N2O15P3 + ADP C10H12N5O10P2  (cytosol)

23. Ribonucleoside triphosphate reductase  UTP (RNTR4), EC 1.17.4.2
   UTP C9H11N2O15P3 + Reduced thioredoxin → Oxidized thioredoxin + DUTP C9H11N2O14P3 + H2O  (cytosol)

24. DUTP diphosphatase (DUTPDP), EC 3.6.1.-, 3.6.1.23, 3.6.1.9
   DUTP C9H11N2O14P3 + H2O → Diphosphate + H+ + DUMP C9H11N2O8P  (cytosol)

25. Thymidylate synthase (TMDS), EC 2.1.1.45
   DUMP C9H11N2O8P + 5,10-Methylenetetrahydrofolate → 7,8-Dihydrofolate + DTMP C10H13N2O8P  (cytosol)

26. DTMP kinase (DTMPK), EC 2.7.4.12, 2.7.4.13, 2.7.4.9
   ATP C10H12N5O13P3 + DTMP C10H13N2O8P ⇌ DTDP C10H13N2O11P2 + ADP C10H12N5O10P2  (cytosol)

27. Nucleoside-diphosphate kinase (ATP:dTDP) (NDPK4), EC 2.7.4.6
   DTDP C10H13N2O11P2 + ATP C10H12N5O13P3 ⇌ DTTP C10H13N2O14P3 + ADP C10H12N5O10P2  (cytosol)

28. Nucleoside-diphosphate kinase (ATP:dUDP) (NDPK6), EC 2.7.4.6
   ATP C10H12N5O13P3 + DUDP C9H11N2O11P2 ⇌ DUTP C9H11N2O14P3 + ADP C10H12N5O10P2  (cytosol)

29. Nucleoside-diphosphate kinase (ATP:GDP) (NDPK1), EC 2.7.4.6
   GDP C10H12N5O11P2 + ATP C10H12N5O13P3 ⇌ GTP C10H12N5O14P3 + ADP C10H12N5O10P2  (cytosol)

30. Uridine kinase (GTP:Uridine) (URIK2), EC 2.7.1.48
   GTP C10H12N5O14P3 + Uridine → H+ + GDP C10H12N5O11P2 + UMP C9H11N2O9P  (cytosol)

31. Uridine kinase  ATPUridine (URIK1), EC 2.7.1.213, 2.7.1.48
   ATP C10H12N5O13P3 + Uridine → H+ + UMP C9H11N2O9P + ADP C10H12N5O10P2  (cytosol)

32. Thymidine kinase (ATP:thymidine) (TMDK1), EC 2.7.1.145, 2.7.1.21
   Thymidine + ATP C10H12N5O13P3 → H+ + DTMP C10H13N2O8P + ADP C10H12N5O10P2  (cytosol)

33. Deoxyuridine kinase (ATP:Deoxyuridine) (DURIK1), EC 2.7.1.145, 2.7.1.21
   ATP C10H12N5O13P3 + Deoxyuridine → H+ + DUMP C9H11N2O8P + ADP C10H12N5O10P2  (cytosol)

34. Ribonucleoside triphosphate reductase  GTP (RNTR2), EC 1.17.4.2
   GTP C10H12N5O14P3 + Reduced thioredoxin → Oxidized thioredoxin + DGTP C10H12N5O13P3 + H2O  (cytosol)

35. Nucleoside-diphosphate kinase (ATP:dGDP) (NDPK5), EC 2.7.4.6
   ATP C10H12N5O13P3 + DGDP C10H12N5O10P2 ⇌ DGTP C10H12N5O13P3 + ADP C10H12N5O10P2  (cytosol)

36. Ribonucleoside triphosphate reductase  ATP (RNTR1), EC 1.17.4.2
   ATP C10H12N5O13P3 + Reduced thioredoxin → DATP C10H12N5O12P3 + Oxidized thioredoxin + H2O  (cytosol)

37. Nucleoside-diphosphate kinase (ATP:dADP) (NDPK8), EC 2.7.4.6
   ATP C10H12N5O13P3 + DADP C10H12N5O9P2 ⇌ DATP C10H12N5O12P3 + ADP C10H12N5O10P2  (cytosol)

38. Cytidine kinase (GTP) (CYTDK2), EC 2.7.1.213, 2.7.1.48
   Cytidine + GTP C10H12N5O14P3 → H+ + GDP C10H12N5O11P2 + CMP C9H12N3O8P  (cytosol)

39. Cytidylate kinase (CMP) (CYTK1), EC 2.7.4.14, 2.7.4.25
   ATP C10H12N5O13P3 + CMP C9H12N3O8P ⇌ ADP C10H12N5O10P2 + CDP C9H12N3O11P2  (cytosol)

40. Nucleoside-diphosphate kinase (ATP:CDP) (NDPK3), EC 2.7.4.6
   ATP C10H12N5O13P3 + CDP C9H12N3O11P2 ⇌ CTP C9H12N3O14P3 + ADP C10H12N5O10P2  (cytosol)

41. Ribonucleoside triphosphate reductase  CTP (RNTR3), EC 1.17.4.2
   CTP C9H12N3O14P3 + Reduced thioredoxin → Oxidized thioredoxin + H2O + DCTP C9H12N3O13P3  (cytosol)

42. Ribonucleoside-diphosphate reductase (CDP) (RNDR3), EC 1.17.4.1
   Reduced thioredoxin + CDP C9H12N3O11P2 → DCDP C9H12N3O10P2 + Oxidized thioredoxin + H2O  (cytosol)

43. ATP:cytidine 5'-phosphotransferase (CYTDK1), EC 2.7.1.213, 2.7.1.48
   Cytidine + ATP C10H12N5O13P3 → H+ + CMP C9H12N3O8P + ADP C10H12N5O10P2  (cytosol)

44. ADPribose diphosphatase (ADPRDP), EC 3.6.1.13
   ADPribose C15H21N5O14P2 + H2O → AMP C10H12N5O7P + 2 H+ + Alpha-D-Ribose 5-phosphate  (cytosol)

45. Adenosine deaminase (ADA), EC 3.5.4.4
   H+ + H2O + Adenosine → Ammonium + Inosine  (cytosol)

46. Ribonucleoside-diphosphate reductase (GDP) (RNDR2), EC 1.17.4.1
   GDP C10H12N5O11P2 + Reduced thioredoxin → Oxidized thioredoxin + H2O + DGDP C10H12N5O10P2  (cytosol)

47. Ribonucleoside-diphosphate reductase (ADP) (RNDR1), EC 1.17.4.1
   Reduced thioredoxin + ADP C10H12N5O10P2 → Oxidized thioredoxin + H2O + DADP C10H12N5O9P2  (cytosol)

48. Ribonucleoside-diphosphate reductase (UDP) (RNDR4), EC 1.17.4.1
   Reduced thioredoxin + UDP C9H11N2O12P2 → Oxidized thioredoxin + H2O + DUDP C9H11N2O11P2  (cytosol)